Transport in Bifidobacterium longum (metagenomic species pangenome msp_0166)
Subsystem of Gut microbiome atlas model msp_0166, a genome-scale metabolic model of Bifidobacterium longum (metagenomic species pangenome msp_0166). It holds 164 reactions.
The model file names no subsystems; reactions are grouped by the subsystem or pathway that their identifiers have in BiGG, VMH, KEGG or MetaCyc, so a group may be only a fragment of its pathway.

- Cl- [boundary] <-> Cl- [cytosol]. t_Cl, no gene assigned.
- Sulfate [boundary] <-> Sulfate [cytosol]. t_Sulfate, no gene assigned.
- Cu2+ [boundary] <-> Cu2+ [cytosol]. t_Cu2+, no gene assigned.
- Mg [boundary] <-> Mg [cytosol]. t_Mg, no gene assigned.
- Ca2+ [boundary] <-> Ca2+ [cytosol]. t_Ca2+, no gene assigned.
- NH3 [boundary] <-> NH3 [cytosol]. t_NH3, no gene assigned.
- H2O [boundary] <-> H2O [cytosol]. t_H2O, no gene assigned.
- Biomass [boundary] <-> Biomass [cytosol]. t_Biomass, no gene assigned.
- D-Lactate [boundary] <-> D-Lactate [cytosol]. t_D-Lactate, no gene assigned.
- Ethanol [boundary] <-> Ethanol [cytosol]. t_Ethanol, no gene assigned.
- Formate [boundary] <-> Formate [cytosol]. t_Formate, no gene assigned.
- H2 [boundary] <-> H2 [cytosol]. t_H2, no gene assigned.
- L-Lactate [boundary] <-> L-Lactate [cytosol]. t_L-Lactate, no gene assigned.
- Nitrite [boundary] <-> Nitrite [cytosol]. t_Nitrite, no gene assigned.
- Phosphate [boundary] <-> Phosphate [cytosol]. t_Phosphate, no gene assigned.
- Propionate [boundary] <-> Propionate [cytosol]. t_Propionate, no gene assigned.
- O2 [boundary] <-> O2 [cytosol]. t_O2, no gene assigned.
- D-Glucose [boundary] <-> D-Glucose [cytosol]. t_D-Glucose, no gene assigned.
- CO2 [boundary] <-> CO2 [cytosol]. t_CO2, no gene assigned.
- Acetate [boundary] <-> Acetate [cytosol]. t_Acetate, no gene assigned.
- Succinate [boundary] <-> Succinate [cytosol]. t_Succinate, no gene assigned.
- (S,S)-2,3-Butanediol [boundary] <-> (S,S)-2,3-Butanediol [cytosol]. t_(S,S)-2,3-Butanediol, no gene assigned.
- BDOH [boundary] <-> BDOH [cytosol]. t_BDOH, no gene assigned.
- H2S [boundary] <-> H2S [cytosol]. t_H2S, no gene assigned.
- Fe2+ [boundary] <-> Fe2+ [cytosol]. t_Fe2, no gene assigned.
- fe3 [boundary] <-> fe3 [cytosol]. t_fe3, no gene assigned.
- Acetaldehyde [boundary] <-> Acetaldehyde [cytosol]. t_Acetaldehyde, no gene assigned.
- Adenosine [boundary] <-> Adenosine [cytosol]. t_Adenosine, no gene assigned.
- Allantoin [boundary] <-> Allantoin [cytosol]. t_Allantoin, no gene assigned.
- AMP [boundary] <-> AMP [cytosol]. t_AMP, no gene assigned.
- Amylotriose [boundary] <-> Amylotriose [cytosol]. t_Amylotriose, no gene assigned.
- BIOT [boundary] <-> BIOT [cytosol]. t_BIOT, no gene assigned.
- Choline [boundary] <-> Choline [cytosol]. t_Choline, no gene assigned.
- Cytidine [boundary] <-> Cytidine [cytosol]. t_Cytidine, no gene assigned.
- Cytosine [boundary] <-> Cytosine [cytosol]. t_Cytosine, no gene assigned.
- D-Alanine [boundary] <-> D-Alanine [cytosol]. t_DAlanine, no gene assigned.
- Deoxyadenosine [boundary] <-> Deoxyadenosine [cytosol]. t_Deoxyadenosine, no gene assigned.
- Deoxycytidine [boundary] <-> Deoxycytidine [cytosol]. t_Deoxycytidine, no gene assigned.
- Deoxyguanosine [boundary] <-> Deoxyguanosine [cytosol]. t_Deoxyguanosine, no gene assigned.
- Deoxyinosine [boundary] <-> Deoxyinosine [cytosol]. t_Deoxyinosine, no gene assigned.
- Deoxyuridine [boundary] <-> Deoxyuridine [cytosol]. t_Deoxyuridine, no gene assigned.
- D-Ribose [boundary] <-> D-Ribose [cytosol]. t_DRibose, no gene assigned.
- D-Serine [boundary] <-> D-Serine [cytosol]. t_DSerine, no gene assigned.
- Glycerol [boundary] <-> Glycerol [cytosol]. t_Glycerol, no gene assigned.
- GSH [boundary] <-> GSH [cytosol]. t_GSH, no gene assigned.
- Guanine [boundary] <-> Guanine [cytosol]. t_Guanine, no gene assigned.
- H2S2O3 [boundary] <-> H2S2O3 [cytosol]. t_H2S2O3, no gene assigned.
- Heme [boundary] <-> Heme [cytosol]. t_Heme, no gene assigned.
- Homocysteine [boundary] <-> Homocysteine [cytosol]. t_Homocysteine, no gene assigned.
- HYXN [boundary] <-> HYXN [cytosol]. t_HYXN, no gene assigned.
- Inosine [boundary] <-> Inosine [cytosol]. t_Inosine, no gene assigned.
- LACT [boundary] <-> LACT [cytosol]. t_LACT, no gene assigned.
- L-Alanine [boundary] <-> L-Alanine [cytosol]. t_LAlanine, no gene assigned.
- L-Arabinose [boundary] <-> L-Arabinose [cytosol]. t_LArabinose, no gene assigned.
- L-Arginine [boundary] <-> L-Arginine [cytosol]. t_LArginine, no gene assigned.
- L-Asparagine [boundary] <-> L-Asparagine [cytosol]. t_LAsparagine, no gene assigned.
- L-Aspartate [boundary] <-> L-Aspartate [cytosol]. t_LAspartate, no gene assigned.
- L-Cysteine [boundary] <-> L-Cysteine [cytosol]. t_LCysteine, no gene assigned.
- L-Glutamate [boundary] <-> L-Glutamate [cytosol]. t_LGlutamate, no gene assigned.
- L-Glutamine [boundary] <-> L-Glutamine [cytosol]. t_LGlutamine, no gene assigned.
- L-Histidine [boundary] <-> L-Histidine [cytosol]. t_LHistidine, no gene assigned.
- L-Inositol [boundary] <-> L-Inositol [cytosol]. t_LInositol, no gene assigned.
- L-Isoleucine [boundary] <-> L-Isoleucine [cytosol]. t_LIsoleucine, no gene assigned.
- L-Leucine [boundary] <-> L-Leucine [cytosol]. t_LLeucine, no gene assigned.
- L-Lysine [boundary] <-> L-Lysine [cytosol]. t_LLysine, no gene assigned.
- L-Methionine [boundary] <-> L-Methionine [cytosol]. t_LMethionine, no gene assigned.
- L-Phenylalanine [boundary] <-> L-Phenylalanine [cytosol]. t_LPhenylalanine, no gene assigned.
- L-Threonine [boundary] <-> L-Threonine [cytosol]. t_LThreonine, no gene assigned.
- L-Tryptophan [boundary] <-> L-Tryptophan [cytosol]. t_LTryptophan, no gene assigned.
- L-Tyrosine [boundary] <-> L-Tyrosine [cytosol]. t_LTyrosine, no gene assigned.
- L-Valine [boundary] <-> L-Valine [cytosol]. t_LValine, no gene assigned.
- Maltose [boundary] <-> Maltose [cytosol]. t_Maltose, no gene assigned.
- Niacin [boundary] <-> Niacin [cytosol]. t_Niacin, no gene assigned.
- Ornithine [boundary] <-> Ornithine [cytosol]. t_Ornithine, no gene assigned.
- PPi [boundary] <-> PPi [cytosol]. t_PPi, no gene assigned.
- Pyridoxol [boundary] <-> Pyridoxol [cytosol]. t_Pyridoxol, no gene assigned.
- XAN [boundary] <-> XAN [cytosol]. t_XAN, no gene assigned.
- 5'-Deoxyadenosine [boundary] <-> 5'-Deoxyadenosine [cytosol]. t_5Deoxyadenosine, no gene assigned.
- Acetoacetate [boundary] <-> Acetoacetate [cytosol]. t_Acetoacetate, no gene assigned.
- Calomide [boundary] <-> Calomide [cytosol]. t_Calomide, no gene assigned.
- Carnosine [boundary] <-> Carnosine [cytosol]. t_Carnosine, no gene assigned.
- Cbl [boundary] <-> Cbl [cytosol]. t_Cbl, no gene assigned.
- Citrate [boundary] <-> Citrate [cytosol]. t_Citrate, no gene assigned.
- Cys-Gly [boundary] <-> Cys-Gly [cytosol]. t_CysGly, no gene assigned.
- Dulcose [boundary] <-> Dulcose [cytosol]. t_Dulcose, no gene assigned.
- Glycine [boundary] <-> Glycine [cytosol]. t_Glycine, no gene assigned.
- Glycolaldehyde [boundary] <-> Glycolaldehyde [cytosol]. t_Glycolaldehyde, no gene assigned.
- L-Proline [boundary] <-> L-Proline [cytosol]. t_LProline, no gene assigned.
- Maltohexaose [boundary] <-> Maltohexaose [cytosol]. t_Maltohexaose, no gene assigned.
- Methanol [boundary] <-> Methanol [cytosol]. t_Methanol, no gene assigned.
- N-Acetyl-D-glucosamine [boundary] <-> N-Acetyl-D-glucosamine [cytosol]. t_NAcetylDglucosamine, no gene assigned.
- PM [boundary] <-> PM [cytosol]. t_PM, no gene assigned.
- Putrescine [boundary] <-> Putrescine [cytosol]. t_Putrescine, no gene assigned.
- Pyridoxal [boundary] <-> Pyridoxal [cytosol]. t_Pyridoxal, no gene assigned.
- Riboflavin [boundary] <-> Riboflavin [cytosol]. t_Riboflavin, no gene assigned.
- Sorbitol [boundary] <-> Sorbitol [cytosol]. t_Sorbitol, no gene assigned.
- Spermidine [boundary] <-> Spermidine [cytosol]. t_Spermidine, no gene assigned.
- Sucrose [boundary] <-> Sucrose [cytosol]. t_Sucrose, no gene assigned.
- Taurine [boundary] <-> Taurine [cytosol]. t_Taurine, no gene assigned.
- Thiamin [boundary] <-> Thiamin [cytosol]. t_Thiamin, no gene assigned.
- Thymidine [boundary] <-> Thymidine [cytosol]. t_Thymidine, no gene assigned.
- Thyminose [boundary] <-> Thyminose [cytosol]. t_Thyminose, no gene assigned.
- TRHL [boundary] <-> TRHL [cytosol]. t_TRHL, no gene assigned.
- Uracil [boundary] <-> Uracil [cytosol]. t_Uracil, no gene assigned.
- Uridine [boundary] <-> Uridine [cytosol]. t_Uridine, no gene assigned.
- Mn2+ [boundary] <-> Mn2+ [cytosol]. t_Mn2+, no gene assigned.
- Formaldehyde [boundary] <-> Formaldehyde [cytosol]. t_Formaldehyde, no gene assigned.
- Fumarate [boundary] <-> Fumarate [cytosol]. t_Fumarate, no gene assigned.
- Oxidized glutathione [boundary] <-> Oxidized glutathione [cytosol]. t_Oxidized glutathione, no gene assigned.
- Adenine [boundary] <-> Adenine [cytosol]. t_Adenine, no gene assigned.
- Nicotinamide [boundary] <-> Nicotinamide [cytosol]. t_Nicotinamide, no gene assigned.
- 4-Hydroxybenzoate [boundary] <-> 4-Hydroxybenzoate [cytosol]. t_4-Hydroxybenzoate, no gene assigned.
- Co2+ [boundary] <-> Co2+ [cytosol]. t_Co2+, no gene assigned.
- D-Glutamate [boundary] <-> D-Glutamate [cytosol]. t_D-Glutamate, no gene assigned.
- Nitrate [boundary] <-> Nitrate [cytosol]. t_Nitrate, no gene assigned.
- Chorismate [boundary] <-> Chorismate [cytosol]. t_Chorismate, no gene assigned.
- Folate [boundary] <-> Folate [cytosol]. t_Folate, no gene assigned.
- N-Acetyl-D-mannosamine [boundary] <-> N-Acetyl-D-mannosamine [cytosol]. t_N-Acetyl-D-mannosamine, no gene assigned.
- Siroheme [boundary] <-> Siroheme [cytosol]. t_Siroheme, no gene assigned.
- Selenate [boundary] <-> Selenate [cytosol]. t_Selenate, no gene assigned.
- Menaquinone 7 [boundary] <-> Menaquinone 7 [cytosol]. t_Menaquinone 7, no gene assigned.
- NADH [cytosol] + 5 H+ [cytosol] + Menaquinone 7 [cytosol] -> NAD [cytosol] + mql7 [cytosol] + 4 H+ [extracellularC]. NADH dehydrogenase (menaquinone-7 & 4 protons) (EC 1.6.5.3), no gene assigned.
- NADH [cytosol] + 3 H+ [cytosol] + Menaquinone 7 [cytosol] -> NAD [cytosol] + mql7 [cytosol] + 2 H+ [extracellularC]. NADH dehydrogenase (Menaquinone 7 & 2 protons), no gene assigned.
- 2-Demethylmenaquinone 8 [boundary] <-> 2-Demethylmenaquinone 8 [cytosol]. t_2-Demethylmenaquinone 8, no gene assigned.
- NADH [cytosol] + 2-Demethylmenaquinone 8 [cytosol] + H+ [extracellularC] -> NAD [cytosol] + 2-Demethylmenaquinol 8 [cytosol]. NADH dehydrogenase (demethylmenaquinone-8 & 3 protons) (periplasm) (EC 1.6.5.3), no gene assigned.
- NADH [cytosol] + 3.8 H+ [cytosol] + 2-Demethylmenaquinone 8 [cytosol] -> NAD [cytosol] + 2-Demethylmenaquinol 8 [cytosol] + 2.8 H+ [extracellularC]. NADH dehydrogenase (demethylmenaquinone-8 & 2.8 protons) (EC 1.6.5.3), no gene assigned.
- Menaquinone 8 [boundary] <-> Menaquinone 8 [cytosol]. t_Menaquinone 8, no gene assigned.
- NADH [cytosol] + 4 H+ [cytosol] + Menaquinone 8 [cytosol] -> NAD [cytosol] + Menaquinol 8 [cytosol] + 3 H+ [extracellularC]. NADH dehydrogenase (menaquinone-8 & 3 protons) (periplasm) (EC 1.6.5.3), no gene assigned.
- NADH [cytosol] + 3 H+ [cytosol] + Menaquinone 8 [cytosol] -> NAD [cytosol] + Menaquinol 8 [cytosol] + 2 H+ [extracellularC]. NADH dehydrogenase (menaquinone-8 & 2 protons) (EC 1.6.5.3), no gene assigned.
- Ubiquinone-8 [boundary] <-> Ubiquinone-8 [cytosol]. t_Ubiquinone-8, no gene assigned.
- 2-Oxobutyrate [boundary] <-> 2-Oxobutyrate [cytosol]. t_2-Oxobutyrate, no gene assigned.
- 3MOP [boundary] <-> 3MOP [cytosol]. t_3MOP, no gene assigned.
- ABEE [boundary] <-> ABEE [cytosol]. t_ABEE, no gene assigned.
- Neu5Ac [boundary] <-> Neu5Ac [cytosol]. t_Neu5Ac, no gene assigned.
- Glycerol-3-phosphate [boundary] <-> Glycerol-3-phosphate [cytosol]. t_Glycerol-3-phosphate, no gene assigned.
- H+ [boundary] <-> H+ [cytosol]. t_H+, no gene assigned.
- indol [boundary] <-> indol [cytosol]. t_indol, no gene assigned.
- Nicotinamide ribonucleotide [boundary] <-> Nicotinamide ribonucleotide [cytosol]. t_Nicotinamide ribonucleotide, no gene assigned.
- PAN [boundary] <-> PAN [cytosol]. t_PAN, no gene assigned.
- Pyridoxal phosphate [boundary] <-> Pyridoxal phosphate [cytosol]. t_Pyridoxal phosphate, no gene assigned.
- Zn2+ [boundary] <-> Zn2+ [cytosol]. t_Zn2+, no gene assigned.
- 1,2-Diacyl-sn-glycerol dioctadecanoyl [boundary] <-> 1,2-Diacyl-sn-glycerol dioctadecanoyl [cytosol]. t_1,2-Diacyl-sn-glycerol dioctadecanoyl, no gene assigned.
- meso-2,6-Diaminopimelate [boundary] <-> meso-2,6-Diaminopimelate [cytosol]. t_meso-2,6-Diaminopimelate, no gene assigned.
- L-Serine [boundary] <-> L-Serine [cytosol]. t_L-Serine, no gene assigned.
- D-Fructose [boundary] <-> D-Fructose [cytosol]. t_D-Fructose, no gene assigned.
- D-Mannose [boundary] <-> D-Mannose [cytosol]. t_D-Mannose, no gene assigned.
- Oxalate [boundary] <-> Oxalate [cytosol]. t_Oxalate, no gene assigned.
- beta D-Galactose [boundary] <-> beta D-Galactose [cytosol]. t_beta D-Galactose, no gene assigned.
- L-Fucose [boundary] <-> L-Fucose [cytosol]. t_L-Fucose, no gene assigned.
- Arabinan [boundary] <-> Arabinan [cytosol]. t_Arabinan, no gene assigned.
- Starch [boundary] <-> Starch [cytosol]. t_Starch, no gene assigned.
- octanoate [boundary] <-> octanoate [cytosol]. t_octanoate, no gene assigned.
- Melibiose [boundary] <-> Melibiose [cytosol]. t_Melibiose, no gene assigned.
- Amylose [boundary] <-> Amylose [cytosol]. t_Amylose, no gene assigned.
- Melitose [boundary] <-> Melitose [cytosol]. t_Raffinose_Melitose, no gene assigned.
- Isovaleric acid [boundary] <-> Isovaleric acid [cytosol]. t_Isovaleric_acid, no gene assigned.
- H2O2 [boundary] <-> H2O2 [cytosol]. t_H2O2, no gene assigned.
- NADH [cytosol] + 4 H+ [cytosol] + Ubiquinone-8 [cytosol] -> NAD [cytosol] + Ubiquinol-8 [cytosol] + 3 H+ [extracellularC]. NADH dehydrogenase (ubiquinone-8 & 3 protons) (periplasm) (EC 1.6.5.3), no gene assigned.
- QH2 [cytosol] -> Q [cytosol] + 2 H+ [extracellularC]. NADH:ubiquinone oxidoreductase (EC 1.6.5.3, 1.6.99.3), no gene assigned.
- NADH [cytosol] + 5 H+ [cytosol] + Ubiquinone-8 [cytosol] -> NAD [cytosol] + Ubiquinol-8 [cytosol] + 4 H+ [extracellularC]. NADH dehydrogenase (ubiquinone-8 & 4 protons) (EC 1.6.5.3), no gene assigned.
- NADH [cytosol] + 5 H+ [cytosol] + methylmenaquinone 7 [cytosol] -> NAD [cytosol] + methymenaquinol 7 [cytosol] + 4 H+ [extracellularC]. NADH dehydrogenase (methylmenaquinone-7 & 4 protons) (EC 1.6.5.3), no gene assigned.
- NADH [cytosol] + 4.5 H+ [cytosol] + Ubiquinone-8 [cytosol] -> NAD [cytosol] + Ubiquinol-8 [cytosol] + 3.5 H+ [extracellularC]. NADH dehydrogenase (ubiquinone-8 & 3.5 protons) (EC 1.6.5.3), no gene assigned.
- Sulfite [boundary] <-> Sulfite [cytosol]. t_Sulfite, no gene assigned.
- N2 [boundary] <-> N2 [cytosol]. t_Nitrogen, no gene assigned.